Sulfur cycle - Nymphaea colorata (blue-petal water lily)
KEGG pathway ncol01320
Organism: Nymphaea colorata (blue-petal water lily) (Eukaryotes > Plants > Basal angiosperms > Water-lily family)
The steps and any description are KEGG's general ones. This genome's genes are matched to them by orthology.
Class: Pathway map

[Assimilatory sulfate reduction, plants, sulfate => H2S (module M00987, complete in this genome)]
(1) Sulfate => Adenylyl sulfate. ATP + Sulfate <=> Diphosphate + Adenylyl sulfate (R00529, EC 2.7.7.4). Catalysed by 3'-phosphoadenosine 5'-phosphosulfate synthase: 116245684, 116249293.
(2) Adenylyl sulfate => Sulfite. AMP + Sulfite + Glutathione disulfide <=> Adenylyl sulfate + 2 Glutathione (R05717, EC 1.8.4.9). Catalysed by adenylyl-sulfate reductase (glutathione): 116246043.
(3) Sulfite => Hydrogen sulfide. Hydrogen sulfide + 6 Oxidized ferredoxin + 3 H2O <=> Sulfite + 6 Reduced ferredoxin + 6 H+ (R00859, EC 1.8.7.1). Catalysed by sulfite reductase (ferredoxin): 116256045.

[Further reactions]
  Adenylyl sulfate => 3'-Phosphoadenylyl sulfate. ATP + Adenylyl sulfate <=> ADP + 3'-Phosphoadenylyl sulfate (R00509, EC 2.7.1.25). Catalysed by adenylylsulfate kinase: 116251021; 3'-phosphoadenosine 5'-phosphosulfate synthase: 116245684, 116249293.
  Hydrogen sulfide => L-Cysteine. O-Acetyl-L-serine + Hydrogen sulfide <=> L-Cysteine + Acetate (R00897, EC 2.5.1.47). Catalysed by cysteine synthase: 116250493, 116259698, 116261534; L-3-cyanoalanine synthase/ cysteine synthase: 116265690.

[Modules complete in this genome]
  Cysteine biosynthesis, serine => cysteine (M00021)
  Assimilatory sulfate reduction, plants, sulfate => H2S (M00987)
